Purine synthesis in Bifidobacterium pseudolongum subsp. Pseudolongum DSM 20099
Subsystem of AGORA 1.03 Bifidobacterium pseudolongum subsp. Pseudolongum DSM 20099, a genome-scale metabolic model of Bifidobacterium pseudolongum subsp. Pseudolongum DSM 20099. It holds 11 reactions and 11 genes.

- N6-(1,2-Dicarboxyethyl)-AMP <-> AMP + Fumarate in the cytosol. adenylsuccinate lyase (EC 4.3.2.2), encoded by g.239965.CDS.276 or g.239965.CDS.276.
- (S)-2-[5-Amino-1-(5-phospho-D-ribosyl)imidazole-4-carboxamido]succinate <-> 5-Amino-1-(5-Phospho-D-ribosyl)imidazole-4-carboxamide + Fumarate in the cytosol. adenylosuccinate lyase (EC 4.3.2.2), encoded by g.239965.CDS.276 or g.239965.CDS.276.
- 10-Formyltetrahydrofolate + 5-Amino-1-(5-Phospho-D-ribosyl)imidazole-4-carboxamide <-> 5-Formamido-1-(5-phospho-D-ribosyl)imidazole-4-carboxamide + 5,6,7,8-Tetrahydrofolate in the cytosol. Phosphoribosylaminoimidazolecarboxamide Formyltransferase (EC 2.1.2.3), encoded by g.239965.CDS.37 and g.239965.CDS.37.
- H2O + IMP <-> 5-Formamido-1-(5-phospho-D-ribosyl)imidazole-4-carboxamide in the cytosol. IMP Cyclohydrolase (EC 2.1.2.3, 3.5.4.10), encoded by g.239965.CDS.37 and g.239965.CDS.37.
- L-glutamine + H2O + 5-Phospho-alpha-D-ribose 1-diphosphate -> L-glutamate(1-) + Diphosphate + 5-Phospho-beta-D-ribosylamine in the cytosol. Glutamine Phosphoribosyldiphosphate Amidotransferase (EC 2.4.2.14), encoded by g.239965.CDS.13 or g.239965.CDS.879.
- ATP + Glycine + 5-Phospho-beta-D-ribosylamine -> ADP + N1-(5-Phospho-D-ribosyl)glycinamide + H+ + phosphate in the cytosol. phosphoribosylglycinamide synthetase, encoded by g.239965.CDS.627.
- ATP + Formate + N1-(5-Phospho-D-ribosyl)glycinamide -> ADP + N2-Formyl-N1-(5-phospho-D-ribosyl)glycinamide + H+ + phosphate in the cytosol. GAR transformylase-T (EC 2.1.2, 2.1.2.-), encoded by g.239965.CDS.143.
- ATP + N2-Formyl-N1-(5-phospho-D-ribosyl)glycinamide + L-glutamine + H2O -> ADP + 2-(Formamido)-N1-(5-phospho-D-ribosyl)acetamidine + L-glutamate(1-) + H+ + phosphate in the cytosol. Phosphoribosylformylglycinamidine Synthase (EC 6.3.5.3), encoded by g.239965.CDS.926 and g.239965.CDS.926 and unknown gene.
- ATP + 2-(Formamido)-N1-(5-phospho-D-ribosyl)acetamidine -> ADP + 5-amino-1-(5-phospho-D-ribosyl)imidazole + 2 H+ + phosphate in the cytosol. phosphoribosylaminoimidazole synthase (EC 6.3.3.1), encoded by g.239965.CDS.193 or g.239965.CDS.193.
- 5-amino-1-(5-phospho-D-ribosyl)imidazole + ATP + Bicarbonate -> 5-amino-1-(5-phospho-D-ribosyl)imidazole-4-carboxylate + ADP + H+ + phosphate in the cytosol. Phosphoribosylaminoimidazole carboxylase, encoded by g.239965.CDS.613 and g.239965.CDS.503.
- 5-amino-1-(5-phospho-D-ribosyl)imidazole-4-carboxylate + L-aspartate(1-) + ATP -> (S)-2-[5-Amino-1-(5-phospho-D-ribosyl)imidazole-4-carboxamido]succinate + ADP + H+ + phosphate in the cytosol. phosphoribosylaminoimidazolesuccinocarboxamide synthase (EC 6.3.2.6), encoded by g.239965.CDS.554 or g.239965.CDS.193.

Genes: g.239965.CDS.276, g.239965.CDS.37, g.239965.CDS.613, g.239965.CDS.503, g.239965.CDS.143, g.239965.CDS.13, g.239965.CDS.879, g.239965.CDS.627, g.239965.CDS.193, g.239965.CDS.554, g.239965.CDS.926